AGORA 1.03 Fusobacterium ulcerans ATCC 49185: Arginine and proline metabolism
Organism: Fusobacterium ulcerans ATCC 49185
11 reactions and 23 genes.

1. Adenosylmethionine decarboxylase (ADMDCr)
   S-Adenosyl-L-methionine + proton <=> S-Adenosylmethioninamine + carbon dioxide  (cytosol)
   Genes: 469617.3.peg.2672

2. arginine decarboxylase (ARGDC), EC 4.1.1.19
   L-argininium(1+) + proton => agmatinium(2+) + carbon dioxide  (cytosol)
   Genes: 469617.3.peg.1714 and 469617.3.peg.2817

3. L-Erythro-4-Hydroxyglutamate:2-Oxoglutarate Aminotransferase (EHGLAT), EC 2.6.1.23
   2-Oxoglutarate + erythro-4-hydroxy-L-glutamate(1-) => 4-hydroxy-2-oxoglutarate(2-) + L-glutamate(1-)  (cytosol)
   Genes: (469617.3.peg.1224 and 469617.3.peg.1860) or 469617.3.peg.1702 or 469617.3.peg.1903 or 469617.3.peg.2633 or 469617.3.peg.3007 or 469617.3.peg.3046 or 469617.3.peg.581 or 469617.3.peg.848

4. 2-dehydro-3-deoxy-phosphogluconate aldolase (DDPGA), EC 4.1.3.16, 4.1.3.42
   4-hydroxy-2-oxoglutarate(2-) <=> glyoxylate + pyruvate  (cytosol)
   Genes: 469617.3.peg.1272 or 469617.3.peg.1355 or 469617.3.peg.1829

5. glutamate 5-kinase (GLU5K), EC 2.7.2.11
   ATP + L-glutamate(1-) => ADP + L-Glutamate 5-phosphate  (cytosol)
   Genes: 469617.3.peg.232

6. Glutamate-5-semialdehyde dehydrogenase, reversible (G5SDr)
   L-Glutamate 5-phosphate + proton + Nicotinamide adenine dinucleotide phosphate - reduced <=> L-Glutamate 5-semialdehyde + Nicotinamide adenine dinucleotide phosphate + hydrogenphosphate  (cytosol)
   Genes: 469617.3.peg.233

7. methylthioadenosine nucleosidase (MTAN), EC 3.2.2.16, 3.2.2.9
   5-Methylthioadenosine + Water => 5-Methylthio-D-ribose + Adenine  (cytosol)
   Genes: (469617.3.peg.1698 and 469617.3.peg.1988) or (469617.3.peg.1698 and 469617.3.peg.1988) or 469617.3.peg.3172

8. 5-methylthioribose kinase (MTRK), EC 2.7.1.100
   5-Methylthio-D-ribose + ATP => 5-Methylthio-5-deoxy-D-ribose 1-phosphate + ADP + proton  (cytosol)
   Genes: 469617.3.peg.2439

9. 5-Methylthioribose-1-Phosphate Isomerase (MTRI), EC 5.3.1.23
   5-Methylthio-5-deoxy-D-ribose 1-phosphate <=> 5-Methylthio-5-deoxy-D-ribulose 1-phosphate  (cytosol)
   Genes: 469617.3.peg.2438

10. L-ProlineNADP+ 5-oxidoreductase (P5CRyr)
   Nicotinamide adenine dinucleotide phosphate + L-proline <=> 1-Pyrroline-5-carboxylate + 2 proton + Nicotinamide adenine dinucleotide phosphate - reduced  (cytosol)
   Genes: 469617.3.peg.569

11. L-ProlineNAD+ 5-Oxidoreductase (PRO1x), EC 1.5.1.2, 1.5.99.8
   Nicotinamide adenine dinucleotide + L-proline => 1-Pyrroline-5-carboxylate + 2 proton + Nicotinamide adenine dinucleotide - reduced  (cytosol)
   Genes: 469617.3.peg.569

Genes: 469617.3.peg.2672, 469617.3.peg.1714, 469617.3.peg.2817, 469617.3.peg.1272, 469617.3.peg.1355, 469617.3.peg.1829, 469617.3.peg.1224, 469617.3.peg.1860, 469617.3.peg.1702, 469617.3.peg.1903, 469617.3.peg.2633, 469617.3.peg.3007, 469617.3.peg.3046, 469617.3.peg.581, 469617.3.peg.848, 469617.3.peg.233, 469617.3.peg.232, 469617.3.peg.1698, 469617.3.peg.1988, 469617.3.peg.3172, 469617.3.peg.2438, 469617.3.peg.2439, 469617.3.peg.569